One subsystem of E. coli iJR904 (bioasp/meneco-pp), a genome-scale metabolic model of an organism or community that the file does not name: 31 reactions.
The model file names no subsystems; reactions are grouped by the subsystem or pathway that their identifiers have in BiGG, VMH, KEGG or MetaCyc, so a group may be only a fragment of its pathway.

- N2-Acetyl-L-ornithine + H2O → Acetate + Ornithine in the cytosol. Acetylornithine deacetylase (EC 3.5.1.14, 3.5.1.16), no gene assigned.
- H+ + Ornithine → Putrescine + CO2 in the cytosol. Ornithine Decarboxylase (EC 4.1.1.17), no gene assigned.
- 2-Oxoglutarate + Putrescine → glu-L + 4-Aminobutanal in the cytosol. Putrescine Transaminase (EC 2.6.1.29, 2.6.1.82), no gene assigned.
- 4-Aminobutanal + H2O + NAD+ → 2 H+ + 4-Aminobutanoate + NADH in the cytosol. Aminobutyraldehyde dehydrogenase (EC 1.2.1.-, 1.2.1.19, 1.2.1.3), no gene assigned.
- Acetyl-CoA + glu-L → H+ + N-Acetyl-L-glutamate + CoA in the cytosol. N-acetylglutamate synthase (EC 2.3.1.1), no gene assigned.
- N-Acetyl-L-glutamate + ATP C10H12N5O13P3 → ADP C10H12N5O10P2 + N-Acetyl-L-glutamyl 5-phosphate in the cytosol. Acetylglutamate kinase (EC 2.7.2.8), no gene assigned.
- N-Acetyl-L-glutamate 5-semialdehyde + NADP+ + Phosphate ⇌ H+ + NADPH + N-Acetyl-L-glutamyl 5-phosphate in the cytosol. N-acetyl-g-glutamyl-phosphate reductase (EC 1.2.1.38), no gene assigned.
- 2-keto-4-methylthiobutyrate + glu-L → 2-Oxoglutarate + met-L in the cytosol. 2-keto-4-methylthiobutyrate transamination (EC 2.6.1.5, 2.6.1.57), no gene assigned.
- 2-Oxoglutarate + Ornithine → L-Glutamate 5-semialdehyde + glu-L in the cytosol. Ornithine transaminase (EC 2.6.1.13), no gene assigned.
- 2-Oxoglutarate + N2-Succinyl-L-ornithine → glu-L + N2-Succinyl-L-glutamate 5-semialdehyde in the cytosol. Succinylornithine transaminase (EC 2.6.1.81), no gene assigned.
- H2O + NAD+ + N2-Succinyl-L-glutamate 5-semialdehyde → 2 H+ + N2-Succinyl-L-glutamate + NADH in the cytosol. Succinylglutamic semialdehyde dehydrogenase (EC 1.2.1.71), no gene assigned.
- S-Adenosylmethioninamine + Putrescine → H+ + 5-Methylthioadenosine + Spermidine in the cytosol. Spermidine synthase (EC 2.5.1.16), no gene assigned.
- 5-Methylthioadenosine + H2O → Adenine + 5-Methylthio-D-ribose in the cytosol. Methylthioadenosine nucleosidase (EC 3.2.2.16, 3.2.2.9), no gene assigned.
- 5-Methylthio-D-ribose + ATP C10H12N5O13P3 → ADP C10H12N5O10P2 + H+ + 5-Methylthio-5-deoxy-D-ribose 1-phosphate in the cytosol. 5-methylthioribose kinase (EC 2.7.1.100), no gene assigned.
- 5-Methylthio-5-deoxy-D-ribose 1-phosphate ⇌ 5-Methylthio-5-deoxy-D-ribulose 1-phosphate in the cytosol. 5-methylthioribose-1-phosphate isomerase (EC 5.3.1.23), no gene assigned.
- 5-Methylthio-5-deoxy-D-ribulose 1-phosphate → H2O + 2,3-diketo-5-methylthio-1-phosphopentane in the cytosol. 5-Methylthio-5-deoxy-D-ribulose 1-phosphate dehydratase (EC 4.2.1.109), no gene assigned.
- 2,3-diketo-5-methylthio-1-phosphopentane + 3 H2O → 6 H+ + 2-keto-4-methylthiobutyrate + Phosphate + Formate in the cytosol. 2 3 diketo 5 methylthio 1 phosphopentane degradation reaction, no gene assigned.
- ATP C10H12N5O13P3 + Reduced glutathione + Spermidine → ADP C10H12N5O10P2 + H+ + Glutathionylspermidine + Phosphate in the cytosol. Glutathionylspermidine synthetase (EC 6.3.1.8, 6.3.1.9), no gene assigned.
- Acetyl-CoA + Spermidine → H+ + N1-Acetylspermidine + CoA in the cytosol. Spermidine acetyltransferase (EC 2.3.1.57), no gene assigned.
- S-Adenosyl-L-methionine + H+ ⇌ CO2 + S-Adenosylmethioninamine in the cytosol. ADMDCr, no gene assigned.
- Agmatine + H2O → Urea CH4N2O + Putrescine in the cytosol. Agmatinase (EC 3.5.3.11), no gene assigned.
- asp-L + ATP C10H12N5O13P3 + citr-L → H+ + Diphosphate + N(omega)-(L-Arginino)succinate + AMP C10H12N5O7P in the cytosol. Argininosuccinate synthase (EC 6.3.4.5), no gene assigned.
- N(omega)-(L-Arginino)succinate ⇌ arg-L + Fumarate in the cytosol. Argininosuccinate lyase (EC 4.3.2.1), no gene assigned.
- arg-L + Succinyl-CoA → N2-Succinyl-L-arginine + H+ + CoA in the cytosol. Arginine succinyltransferase (EC 2.3.1.109), no gene assigned.
- 2 ATP C10H12N5O13P3 + gln-L + H2O + Bicarbonate → 2 ADP C10H12N5O10P2 + 2 H+ + glu-L + Carbamoyl phosphate + Phosphate in the cytosol. Carbamoyl-phosphate synthase (glutamine-hydrolysing) (EC 6.3.5.5), no gene assigned.
- L-Glutamate 5-phosphate + H+ + NADPH → L-Glutamate 5-semialdehyde + NADP+ + Phosphate in the cytosol. Glutamate-5-semialdehyde dehydrogenase (EC 1.2.1.41), no gene assigned.
- N-Acetyl-L-glutamate 5-semialdehyde + H2O → L-Glutamate 5-semialdehyde + Acetate in the cytosol. N-acetylornithine deacetylase, no gene assigned.
- FAD + pro-L → H+ + FADH2 + 1-Pyrroline-5-carboxylate in the cytosol. Proline dehydrogenase (EC 1.5.-.-, 1.5.99.8), no gene assigned.
- 1-Pyrroline-5-carboxylate + 2 H2O + NAD+ → H+ + glu-L + NADH in the cytosol. 1-pyrroline-5-carboxylate dehydrogenase (EC 1.2.1.88, 1.5.1.12), no gene assigned.
- H2O + NAD+ + Succinic semialdehyde → Succinate + 2 H+ + NADH in the cytosol. Succinate-semialdehyde dehydrogenase (NAD) (EC 1.2.1.16, 1.2.1.24), no gene assigned.
- H2O + NADP+ + Succinic semialdehyde → Succinate + 2 H+ + NADPH in the cytosol. Succinate-semialdehyde dehydrogenase (NADP) (EC 1.2.1.16, 1.2.1.79), no gene assigned.

Subsystem: Arginine and proline metabolism